Histidine metabolism in Firmicutes bacterium CAG:238 (metagenomic species pangenome msp_0392)
Subsystem of Gut microbiome atlas model msp_0392, a genome-scale metabolic model of Firmicutes bacterium CAG:238 (metagenomic species pangenome msp_0392). It holds 9 reactions.
The model file names no subsystems; reactions are grouped by the subsystem or pathway that their identifiers have in BiGG, VMH, KEGG or MetaCyc, so a group may be only a fragment of its pathway.

- ATP + PRPP → PPi + Phosphoribosyl-ATP in the cytosol. 1-(5-Phospho-D-ribosyl)-ATP:pyrophosphate phosphoribosyl-transferase (EC 2.4.2.17), no gene assigned.
- L-Histidine ⇌ NH3 + Urocanate in the cytosol. L-Histidine ammonia-lyase (EC 4.3.1.3), no gene assigned.
- H2O + 4-Imidazolone-5-propanoate → N-Formimino-L-glutamate in the cytosol. 4-imidazolone-5-propanoate amidohydrolase (EC 3.5.2.7), no gene assigned.
- L-Glutamate + 5-Formiminotetrahydrofolate ⇌ Tetrahydrofolate + N-Formimino-L-glutamate in the cytosol. 5-Formiminotetrahydrofolate:L-glutamate N-formiminotransferase (EC 2.1.2.5), no gene assigned.
- 4-Imidazolone-5-propanoate → H2O + Urocanate in the cytosol. 4,5-Dihydro-4-oxo-5-imidazolepropanoate hydro-lyase (EC 4.2.1.49), no gene assigned.
- H2O + L-histidinol-phosphate → Phosphate + H+ + L-Histidinol in the cytosol. L-Histidinol-phosphate phosphohydrolase (EC 3.1.3.15), no gene assigned.
- 2-Oxoglutarate + L-histidinol-phosphate ⇌ L-Glutamate + imidazole acetol-phosphate in the cytosol. 5-Amino-2-oxopentanoate:2-oxoglutarate aminotransferase (EC 2.6.1.9), no gene assigned.
- L-Glutamate + Formamide → H2O + N-Formimino-L-glutamate in the cytosol. N-Formimino-L-glutamate formiminohydrolase (EC 3.5.3.8), no gene assigned.
- H2O + NAD + Imidazole acetaldehyde → NADH + 2 H+ + 4-Imidazoleacetate in the cytosol. Imidazole acetaldehyde:NAD+ oxidoreductase (EC 1.2.1.3), no gene assigned.